Cardiolipin Biosynthesis CL(a-13:0/18:2(9Z,11Z)/i-20:0/a-13:0) (SMP0043574, PW044478)

Organism: Homo sapiens
Category: Disease

Summary
Cardiolipin (CL) is an important component of the inner mitochondrial membrane where it constitutes about 20% of the total lipid composition. It is essential for the optimal function of numerous enzymes that are involved in mitochondrial energy metabolism. (Wikipedia) Cardiolipin biosynthesis occurs mainly in the mitochondria, but there also exists an alternative synthesis route for CDP-diacylglycerol that takes place in the endoplasmic reticulum. This second route may supplement this pathway. All membrane-localized enzymes are coloured dark green in the image. First, dihydroxyacetone phosphate (or glycerone phosphate) from glycolysis is used by the cytosolic enzyme glycerol-3-phosphate dehydrogenase [NAD(+)] to synthesize sn-glycerol 3-phosphate. Second, the mitochondrial outer membrane enzyme glycerol-3-phosphate acyltransferase esterifies an acyl-group to the sn-1 position of sn-glycerol 3-phosphate to form 1-acyl-sn-glycerol 3-phosphate (lysophosphatidic acid or LPA). Third, the enzyme 1-acyl-sn-glycerol-3-phosphate acyltransferase converts LPA into phosphatidic acid (PA or 1,2-diacyl-sn-glycerol 3-phosphate) by esterifying an acyl-group to the sn-2 position of the glycerol backbone. PA is then transferred to the inner mitochondrial membrane to continue cardiolipin synthesis. Fourth, magnesium-dependent phosphatidate cytidylyltransferase catalyzes the conversion of PA into CDP-diacylglycerol. Fifth, CDP-diacylglycerol--glycerol-3-phosphate 3-phosphatidyltransferase synthesizes phosphatidylglycerophosphate (PGP). Sixth, phosphatidylglycerophosphatase and protein-tyrosine phosphatase dephosphorylates PGP to form phosphatidylglycerol (PG). Last, cardiolipin synthase catalyzes the synthesis of cardiolipin by transferring a phosphatidyl group from a second CDP-diacylglycerol to PG. It requires a divalent metal cation cofactor. Newly synthesized cardiolipins undergo remodeling, a process carried out by the enzyme tafazzin. A mutated tafazzin gene disrupts this post-synthetic remodeling and causes Barth syndrome (BTHS), an X-linked human disease (PMID: 16973164). BTHS patients seem to lack acyl specificity and consequently, many potential cardiolipin species can exist (PMID: 16226238).

Proteins
Phosphatidate cytidylyltransferase 2 (CDS2, O95674); Cardiolipin synthase (CRLS1, Q9UJA2); CDP-diacylglycerol--glycerol-3-phosphate 3-phosphatidyltransferase, mitochondrial (PGS1, Q32NB8); Glycerol-3-phosphate acyltransferase 1, mitochondrial (GPAM, Q9HCL2); Glycerol-3-phosphate dehydrogenase [NAD(+)], cytoplasmic (GPD1, P21695); Phosphatidylglycerophosphatase and protein-tyrosine phosphatase 1 (PTPMT1, Q8WUK0); 1-acyl-sn-glycerol-3-phosphate acyltransferase epsilon (AGPAT5, Q9NUQ2)

Metabolites
(9Z,11Z)-Octadecadienoyl-CoA; Anteisotridecanoyl-CoA; CDP-DG(a-13:0/18:2(9Z,11Z)); CDP-DG(i-20:0/a-13:0); CL(a-13:0/18:2(9Z,11Z)/i-20:0/a-13:0); Coenzyme A; Cytidine monophosphate; Cytidine triphosphate; Dihydroxyacetone phosphate; Glycerol 3-phosphate; Hydrogen Ion; LPA(a-13:0/0:0); NAD; NADH; PA(a-13:0/18:2(9Z,11Z)); PG(a-13:0/18:2(9Z,11Z)); PGP(a-13:0/18:2(9Z,11Z)); Phosphate; Pyrophosphate; Water

Steps
1. NADH + Dihydroxyacetone phosphate + Hydrogen Ion => NAD + Glycerol 3-phosphate; catalysed by Glycerol-3-phosphate dehydrogenase [NAD(+)], cytoplasmic (GPD1)
2. Anteisotridecanoyl-CoA + Glycerol 3-phosphate => Coenzyme A + LPA(a-13:0/0:0); catalysed by Glycerol-3-phosphate acyltransferase 1, mitochondrial (GPAM)
3. LPA(a-13:0/0:0) + (9Z,11Z)-Octadecadienoyl-CoA => Coenzyme A + PA(a-13:0/18:2(9Z,11Z)); catalysed by 1-acyl-sn-glycerol-3-phosphate acyltransferase epsilon (AGPAT5)
4. Cytidine triphosphate + PA(a-13:0/18:2(9Z,11Z)) => CDP-DG(a-13:0/18:2(9Z,11Z)) + Pyrophosphate; catalysed by Phosphatidate cytidylyltransferase 2 (CDS2); EC 2.7.7.41
5. CDP-DG(a-13:0/18:2(9Z,11Z)) + Glycerol 3-phosphate => Cytidine monophosphate + PGP(a-13:0/18:2(9Z,11Z)); catalysed by CDP-diacylglycerol--glycerol-3-phosphate 3-phosphatidyltransferase, mitochondrial (PGS1); EC 2.7.8.5
6. Water + PGP(a-13:0/18:2(9Z,11Z)) => PG(a-13:0/18:2(9Z,11Z)) + Phosphate; catalysed by Phosphatidylglycerophosphatase and protein-tyrosine phosphatase 1 (PTPMT1)
7. PG(a-13:0/18:2(9Z,11Z)) + CDP-DG(i-20:0/a-13:0) => Cytidine monophosphate + CL(a-13:0/18:2(9Z,11Z)/i-20:0/a-13:0); catalysed by Cardiolipin synthase (CRLS1)

Linked pathways
Glycolysis via Dihydroxyacetone phosphate

References
PMID 16678169, PMID 21173190, PMID 22409430, PMID 18238778, PMID 16460752, PMID 24549054, PMID 7772607, PMID 14702039, PMID 17974005